One subsystem of metacyc_16_0_correct_with_REVERSE (sthiele/pyasp), a genome-scale metabolic model of an organism or community that the file does not name: 7 reactions.
The model file names no subsystems; reactions are grouped by the subsystem or pathway that their identifiers have in BiGG, VMH, KEGG or MetaCyc, so a group may be only a fragment of its pathway.

- dimethylallyl diphosphate: C5H9O7P2 + isopentenyl diphosphate: C5H9O7P2 -> neryl diphosphate: C10H17O7P2 + diphosphate: HO7P2 in the CCO-CYTOSOL. Dimethylallyl-diphosphate:isopentenyl-diphosphate, no gene assigned.
- neryl diphosphate: C10H17O7P2 -> alpha-terpinene: C10H16 + diphosphate: HO7P2 in the CCO-CYTOSOL. RXN-11279, no gene assigned.
- neryl diphosphate: C10H17O7P2 -> (+)-2-carene: C10H16 + diphosphate: HO7P2 in the CCO-CYTOSOL. RXN-11282, no gene assigned.
- neryl diphosphate: C10H17O7P2 -> (-)-alpha-pinene: C10H16 + diphosphate: HO7P2 in the CCO-CYTOSOL. RXN-11284, no gene assigned.
- neryl diphosphate: C10H17O7P2 -> alpha-phellandrene: C10H16 + diphosphate: HO7P2 in the CCO-CYTOSOL. RXN-11286, no gene assigned.
- neryl diphosphate: C10H17O7P2 -> (-)-(4S)-limonene: C10H16 + diphosphate: HO7P2 in the CCO-CYTOSOL. RXN-11288, no gene assigned.
- neryl diphosphate: C10H17O7P2 -> beta-phellandrene: C10H16 + diphosphate: HO7P2 in the CCO-CYTOSOL. PHS1, no gene assigned.

Subsystem: trichome monoterpenes biosynthesis